One subsystem of 143 (SBRG/bigg_models), a genome-scale metabolic model of an organism or community that the file does not name: 325 reactions and 230 genes (part 1 of 2).

1. 1,2 diacylglycerol transport via flipping (periplasm to cytoplasm, n-C12:0)
   1,2-Diacyl-sn-glycerol (didodecanoyl, n-C12:0) [periplasm] -> 1,2-Diacyl-sn-glycerol (didodecanoyl, n-C12:0) [cytosol]

2. 1,2 diacylglycerol transport via flipping (periplasm to cytoplasm, n-C14:0)
   1,2-Diacyl-sn-glycerol (ditetradecanoyl, n-C14:0) [periplasm] -> 1,2-Diacyl-sn-glycerol (ditetradecanoyl, n-C14:0) [cytosol]

3. 1,2 diacylglycerol transport via flipping (periplasm to cytoplasm, n-C14:1)
   1,2-Diacyl-sn-glycerol (ditetradec-7-enoyl, n-C14:1) [periplasm] -> 1,2-Diacyl-sn-glycerol (ditetradec-7-enoyl, n-C14:1) [cytosol]

4. 1,2 diacylglycerol transport via flipping (periplasm to cytoplasm, n-C16:0)
   1,2-Diacyl-sn-glycerol (dihexadecanoyl, n-C16:0) [periplasm] -> 1,2-Diacyl-sn-glycerol (dihexadecanoyl, n-C16:0) [cytosol]

5. 1,2 diacylglycerol transport via flipping (periplasm to cytoplasm, n-C16:1)
   1,2-Diacyl-sn-glycerol (dihexadec-9-enoyl, n-C16:1) [periplasm] -> 1,2-Diacyl-sn-glycerol (dihexadec-9-enoyl, n-C16:1) [cytosol]

6. 1,2 diacylglycerol transport via flipping (periplasm to cytoplasm, n-C18:0)
   1,2-Diacyl-sn-glycerol (dioctadecanoyl, n-C18:0) [periplasm] -> 1,2-Diacyl-sn-glycerol (dioctadecanoyl, n-C18:0) [cytosol]

7. 1,2 diacylglycerol transport via flipping (periplasm to cytoplasm, n-C18:1)
   1,2-Diacyl-sn-glycerol (dioctadec-11-enoyl, n-C18:1) [periplasm] -> 1,2-Diacyl-sn-glycerol (dioctadec-11-enoyl, n-C18:1) [cytosol]

8. (R)-Propane-1,2-diol facilitated transport (periplasm)
   (R)-Propane-1,2-diol [periplasm] <-> (R)-Propane-1,2-diol [cytosol]

9. (S)-Propane-1,2-diol facilitated transport (periplasm)
   (S)-Propane-1,2-diol [periplasm] <-> (S)-Propane-1,2-diol [cytosol]

10. 1,4-alpha-D-glucan transport via ABC system (periplasm)
   H2O [cytosol] + 1,4-alpha-D-glucan [periplasm] + ATP [cytosol] -> 1,4-alpha-D-glucan [cytosol] + H+ [cytosol] + ADP [cytosol] + Phosphate [cytosol]
   Genes: ECP_4252 and ECP_4251 and ECP_4250 and ECP_4253

11. 2,3-diaminopropionate transport in via proton symport
   H+ [periplasm] + 2,3-diaminopropionate [periplasm] -> 2,3-diaminopropionate [cytosol] + H+ [cytosol]

12. 2-Acyl-sn-glycero-3-phosphatidate (n-C12:0) transporter via facilitated diffusion (periplasm)
   2-dodecanoyl-sn-glycerol 3-phosphate [periplasm] -> 2-dodecanoyl-sn-glycerol 3-phosphate [cytosol]
   Genes: ECP_2848

13. 2-Acyl-sn-glycero-3-phosphatidate (n-C14:0) transporter via facilitated diffusion (periplasm)
   2-tetradecanoyl-sn-glycerol 3-phosphate [periplasm] -> 2-tetradecanoyl-sn-glycerol 3-phosphate [cytosol]
   Genes: ECP_2848

14. 2-Acyl-sn-glycero-3-phosphatidate (n-C14:1) transporter via facilitated diffusion (periplasm)
   2-tetradec-7-enoyl-sn-glycerol 3-phosphate [periplasm] -> 2-tetradec-7-enoyl-sn-glycerol 3-phosphate [cytosol]
   Genes: ECP_2848

15. 2-Acyl-sn-glycero-3-phosphatidate (n-C16:0) transporter via facilitated diffusion (periplasm)
   2-hexadecanoyl-sn-glycerol 3-phosphate [periplasm] -> 2-hexadecanoyl-sn-glycerol 3-phosphate [cytosol]
   Genes: ECP_2848

16. 2-Acyl-sn-glycero-3-phosphatidate (n-C16:1) transporter via facilitated diffusion (periplasm)
   2-hexadec-9-enoyl-sn-glycerol 3-phosphate [periplasm] -> 2-hexadec-9-enoyl-sn-glycerol 3-phosphate [cytosol]
   Genes: ECP_2848

17. 2-Acyl-sn-glycero-3-phosphatidate (n-C18:0) transporter via facilitated diffusion (periplasm)
   2-octadecanoyl-sn-glycerol 3-phosphate [periplasm] -> 2-octadecanoyl-sn-glycerol 3-phosphate [cytosol]
   Genes: ECP_2848

18. 2-Acyl-sn-glycero-3-phosphatidate (n-C18:1) transporter via facilitated diffusion (periplasm)
   2-octadec-11-enoyl-sn-glycerol 3-phosphate [periplasm] -> 2-octadec-11-enoyl-sn-glycerol 3-phosphate [cytosol]
   Genes: ECP_2848

19. 2-Acyl-sn-glycero-3-phosphoethanolamine (n-C12:0) transporter via facilitated diffusion (periplasm)
   2-Acyl-sn-glycero-3-phosphoethanolamine (n-C12:0) [periplasm] -> 2-Acyl-sn-glycero-3-phosphoethanolamine (n-C12:0) [cytosol]
   Genes: ECP_2848

20. 2-Acyl-sn-glycero-3-phosphoethanolamine (n-C14:0) transporter via facilitated diffusion (periplasm)
   2-Acyl-sn-glycero-3-phosphoethanolamine (n-C14:0) [periplasm] -> 2-Acyl-sn-glycero-3-phosphoethanolamine (n-C14:0) [cytosol]
   Genes: ECP_2848

21. 2-Acyl-sn-glycero-3-phosphoethanolamine (n-C14:1) transporter via facilitated diffusion (periplasm)
   2-Acyl-sn-glycero-3-phosphoethanolamine (n-C14:1) [periplasm] -> 2-Acyl-sn-glycero-3-phosphoethanolamine (n-C14:1) [cytosol]
   Genes: ECP_2848

22. 2-Acyl-sn-glycero-3-phosphoethanolamine (n-C16:0) transporter via facilitated diffusion (periplasm)
   2-Acyl-sn-glycero-3-phosphoethanolamine (n-C16:0) [periplasm] -> 2-Acyl-sn-glycero-3-phosphoethanolamine (n-C16:0) [cytosol]
   Genes: ECP_2848

23. 2-Acyl-sn-glycero-3-phosphoethanolamine (n-C16:1) transporter via facilitated diffusion (periplasm)
   2-Acyl-sn-glycero-3-phosphoethanolamine (n-C16:1) [periplasm] -> 2-Acyl-sn-glycero-3-phosphoethanolamine (n-C16:1) [cytosol]
   Genes: ECP_2848

24. 2-Acyl-sn-glycero-3-phosphoethanolamine (n-C18:0) transporter via facilitated diffusion (periplasm)
   2-Acyl-sn-glycero-3-phosphoethanolamine (n-C18:0) [periplasm] -> 2-Acyl-sn-glycero-3-phosphoethanolamine (n-C18:0) [cytosol]
   Genes: ECP_2848

25. 2-Acyl-sn-glycero-3-phosphoethanolamine (n-C18:1) transporter via facilitated diffusion (periplasm)
   2-Acyl-sn-glycero-3-phosphoethanolamine (n-C18:1) [periplasm] -> 2-Acyl-sn-glycero-3-phosphoethanolamine (n-C18:1) [cytosol]
   Genes: ECP_2848

26. 2-Acyl-sn-glycero-3-phosphoglycerol (n-C12:0) transporter via facilitated diffusion (periplasm)
   2-Acyl-sn-glycero-3-phosphoglycerol (n-C12:0) [periplasm] -> 2-Acyl-sn-glycero-3-phosphoglycerol (n-C12:0) [cytosol]
   Genes: ECP_2848

27. 2-Acyl-sn-glycero-3-phosphoglycerol (n-C14:0) transporter via facilitated diffusion (periplasm)
   2-Acyl-sn-glycero-3-phosphoglycerol (n-C14:0) [periplasm] -> 2-Acyl-sn-glycero-3-phosphoglycerol (n-C14:0) [cytosol]
   Genes: ECP_2848

28. 2-Acyl-sn-glycero-3-phosphoglycerol (n-C14:1) transporter via facilitated diffusion (periplasm)
   2-Acyl-sn-glycero-3-phosphoglycerol (n-C14:1) [periplasm] -> 2-Acyl-sn-glycero-3-phosphoglycerol (n-C14:1) [cytosol]
   Genes: ECP_2848

29. 2-Acyl-sn-glycero-3-phosphoglycerol (n-C16:0) transporter via facilitated diffusion (periplasm)
   2-Acyl-sn-glycero-3-phosphoglycerol (n-C16:0) [periplasm] -> 2-Acyl-sn-glycero-3-phosphoglycerol (n-C16:0) [cytosol]
   Genes: ECP_2848

30. 2-Acyl-sn-glycero-3-phosphoglycerol (n-C16:1) transporter via facilitated diffusion (periplasm)
   2-Acyl-sn-glycero-3-phosphoglycerol (n-C16:1) [periplasm] -> 2-Acyl-sn-glycero-3-phosphoglycerol (n-C16:1) [cytosol]
   Genes: ECP_2848

31. 2-Acyl-sn-glycero-3-phosphoglycerol (n-C18:0) transporter via facilitated diffusion (periplasm)
   2-Acyl-sn-glycero-3-phosphoglycerol (n-C18:0) [periplasm] -> 2-Acyl-sn-glycero-3-phosphoglycerol (n-C18:0) [cytosol]
   Genes: ECP_2848

32. 2-Acyl-sn-glycero-3-phosphoglycerol (n-C18:1) transporter via facilitated diffusion (periplasm)
   2-Acyl-sn-glycero-3-phosphoglycerol (n-C18:1) [periplasm] -> 2-Acyl-sn-glycero-3-phosphoglycerol (n-C18:1) [cytosol]
   Genes: ECP_2848

33. 3-hydroxypropionate transport via proton symport (periplasm)
   H+ [cytosol] + 3-Hydroxypropanoate [cytosol] -> 3-Hydroxypropanoate [periplasm] + H+ [periplasm]

34. 5-Dehydro-D-gluconate transport via proton symport, reversible (periplasm)
   H+ [periplasm] + 5-Dehydro-D-gluconate [periplasm] <-> 5-Dehydro-D-gluconate [cytosol] + H+ [cytosol]
   Genes: ECP_4514

35. 5-Methylthio-D-ribose transport via proton symport (periplasm)
   H+ [cytosol] + 5-Methylthio-D-ribose [cytosol] -> H+ [periplasm] + 5-Methylthio-D-ribose [periplasm]

36. Acetoacetate transport via proton symport  (periplasm)
   H+ [periplasm] + Acetoacetate [periplasm] <-> Acetoacetate [cytosol] + H+ [cytosol]
   Genes: ECP_2267

37. Acetaldehyde reversible transport (periplasm)
   Acetaldehyde [periplasm] <-> Acetaldehyde [cytosol]
   Genes: none (spontaneous)

38. N-Acetyl-D-glucosamine transport via PEP:Pyr PTS  (periplasm)
   N-Acetyl-D-glucosamine [periplasm] + Phosphoenolpyruvate [cytosol] -> Pyruvate [cytosol] + N-Acetyl-D-glucosamine 6-phosphate [cytosol]
   Genes: (ECP_2441 and ECP_1093 and ECP_2439 and ECP_2440) or (ECP_0691 and ECP_2439 and ECP_2440)

39. Pyruvate reversible transport via proton symport (periplasm)
   Pyruvate [periplasm] + H+ [periplasm] <-> Pyruvate [cytosol] + H+ [cytosol]

40. N-acetyl-D-mannosamine transport via PTS  (periplasm)
   N-Acetyl-D-mannosamine [periplasm] + Phosphoenolpyruvate [cytosol] -> N-Acetyl-D-mannosamine 6-phosphate [cytosol] + Pyruvate [cytosol]
   Genes: ECP_1760 and ECP_1761 and ECP_1762 and ECP_2439 and ECP_2440

41. N-acetylmuramate transport via PEP:Pyr PTS (periplasm)
   Phosphoenolpyruvate [cytosol] + N-Acetylmuramate [periplasm] -> N-acetylmuramate 6-phosphate [cytosol] + Pyruvate [cytosol]
   Genes: ECP_2441 and ECP_2451 and ECP_2439 and ECP_2440

42. N-acetylneuraminate proton symport (periplasm)
   H+ [periplasm] + N-Acetylneuraminate [periplasm] -> N-Acetylneuraminate [cytosol] + H+ [cytosol]
   Genes: ECP_3307

43. O-Acetyl-L-serine export via facilitated transport
   O-Acetyl-L-serine [cytosol] -> O-Acetyl-L-serine [periplasm]
   Genes: ECP_2580 or ECP_1519

44. Acetate reversible transport via proton symport (periplasm)
   H+ [periplasm] + Acetate [periplasm] <-> Acetate [cytosol] + H+ [cytosol]

45. Na+/Acetate symport (periplasm)
   Acetate [periplasm] + Sodium [periplasm] -> Acetate [cytosol] + Sodium [cytosol]
   Genes: ECP_4299

46. Adenine transport via proton symport (reversible) (periplasm)
   H+ [periplasm] + Adenine [periplasm] <-> Adenine [cytosol] + H+ [cytosol]
   Genes: ECP_3752 or ECP_3870

47. Adenosine transport in via proton symport (periplasm)
   H+ [periplasm] + Adenosine [periplasm] -> Adenosine [cytosol] + H+ [cytosol]
   Genes: ECP_2958 or ECP_2418

48. ADNt2rpp
   Adenosine [periplasm] + H+ [periplasm] <-> H+ [cytosol] + Adenosine [cytosol]
   Genes: ECP_2429

49. Adenosylcobalamin transport via ABC system (periplasm)
   Adenosylcobalamin [periplasm] + H2O [cytosol] + ATP [cytosol] -> Phosphate [cytosol] + Adenosylcobalamin [cytosol] + ADP [cytosol] + H+ [cytosol]
   Genes: ECP_1659 and ECP_1657 and ECP_0168

50. 2-oxoglutarate reversible transport via symport (periplasm)
   2-Oxoglutarate [periplasm] + H+ [periplasm] <-> 2-Oxoglutarate [cytosol] + H+ [cytosol]
   Genes: ECP_2589

51. D-alanyl-D-alanine (DalaDala) transport via ABC system (periplasm)
   H2O [cytosol] + ATP [cytosol] + D-Alanyl-D-alanine [periplasm] -> Phosphate [cytosol] + D-Alanyl-D-alanine [cytosol] + ADP [cytosol] + H+ [cytosol]
   Genes: ECP_3646 and ECP_3644 and ECP_3643 and ECP_3642 and ECP_3641

52. L-alanine transport via ABC system (periplasm)
   H2O [cytosol] + L-Alanine [periplasm] + ATP [cytosol] -> L-Alanine [cytosol] + Phosphate [cytosol] + ADP [cytosol] + H+ [cytosol]
   Genes: ECP_3547 and ECP_3548 and ECP_3550 and ECP_3553 and ECP_3549

53. ALAt2rpp
   L-Alanine [periplasm] + H+ [periplasm] <-> H+ [cytosol] + L-Alanine [cytosol]

54. L-alanine transport in via proton symport (periplasm)
   H+ [periplasm] + L-Alanine [periplasm] -> H+ [cytosol] + L-Alanine [cytosol]
   Genes: ECP_4462

55. L-alanine transport in via sodium symport (periplasm)
   L-Alanine [periplasm] + Sodium [periplasm] -> Sodium [cytosol] + L-Alanine [cytosol]
   Genes: ECP_0008

56. Allantoin transport in via proton symport (periplasm)
   H+ [periplasm] + Allantoin [periplasm] <-> H+ [cytosol] + Allantoin [cytosol]
   Genes: ECP_0571

57. D-allose transport via ABC system (periplasm)
   ATP [cytosol] + H2O [cytosol] + D-Allose [periplasm] -> D-Allose [cytosol] + ADP [cytosol] + H+ [cytosol] + Phosphate [cytosol]
   Genes: ECP_4330 and ECP_4331 and alsC

58. Aerobactin transport via ABC system (periplasm)
   ATP [cytosol] + H2O [cytosol] + Aerobactin [periplasm] -> Aerobactin [cytosol] + Phosphate [cytosol] + ADP [cytosol] + H+ [cytosol]
   Genes: ECP_0163 and ECP_0161 and ECP_0162

59. Arbutin transport via PEP:Pyr PTS (periplasm)
   Arbutin [periplasm] + Phosphoenolpyruvate [cytosol] -> Pyruvate [cytosol] + Arbutin 6-phosphate [cytosol]
   Genes: (ECP_3921 and ECP_2439 and ECP_2440) or (ECP_2676 and ECP_2439 and ECP_2440)

60. L-ascorbate transport via PEP:Pyr PTS (periplasm)
   Phosphoenolpyruvate [cytosol] + L-Ascorbate [periplasm] -> L-ascorbate-6-phosphate [cytosol] + Pyruvate [cytosol]
   Genes: ECP_2439 and ECP_2440 and ECP_4440 and ECP_4439 and ECP_4438

61. L-asparagine transport via ABC system (periplasm)
   L-Asparagine [periplasm] + H2O [cytosol] + ATP [cytosol] -> Phosphate [cytosol] + L-Asparagine [cytosol] + ADP [cytosol] + H+ [cytosol]

62. L-asparagine reversible transport via proton symport (periplasm)
   L-Asparagine [periplasm] + H+ [periplasm] <-> L-Asparagine [cytosol] + H+ [cytosol]
   Genes: ECP_1454

63. L-aspartate transport via ABC system (periplasm), EC 3.6.3.21
   ATP [cytosol] + H2O [cytosol] + L-Aspartate [periplasm] -> L-Aspartate [cytosol] + H+ [cytosol] + Phosphate [cytosol] + ADP [cytosol]
   Genes: ECP_0678 and ECP_0677 and ECP_0676 and ECP_0675

64. ASPt2rpp
   L-Aspartate [periplasm] + H+ [periplasm] <-> L-Aspartate [cytosol] + H+ [cytosol]

65. Aspartate transport via proton symport (2 H) (periplasm)
   2 H+ [periplasm] + L-Aspartate [periplasm] -> 2 H+ [cytosol] + L-Aspartate [cytosol]
   Genes: ECP_3628

66. L-asparate transport via proton symport (3 H) (periplasm)
   3 H+ [periplasm] + L-Aspartate [periplasm] -> L-Aspartate [cytosol] + 3 H+ [cytosol]
   Genes: ECP_4382 or ECP_4365

67. L-aspartate transport in via proton symport (periplasm)
   H+ [periplasm] + L-Aspartate [periplasm] -> H+ [cytosol] + L-Aspartate [cytosol]
   Genes: ECP_4310

68. Beta-alanine transport in via proton symport (periplasm)
   H+ [periplasm] + beta-Alanine [periplasm] -> H+ [cytosol] + beta-Alanine [cytosol]
   Genes: ECP_4462

69. Biotin transport via proton symport (periplasm)
   H+ [periplasm] + Biotin [periplasm] -> Biotin [cytosol] + H+ [cytosol]

70. Butanesulfonate transport via ABC system (periplasm)
   H2O [cytosol] + butanesulfonate [periplasm] + ATP [cytosol] -> H+ [cytosol] + ADP [cytosol] + butanesulfonate [cytosol] + Phosphate [cytosol]
   Genes: (ECP_0948 and ECP_0945 and ECP_0946) or (tauA and ECP_0429 and ECP_0430)

71. Butyrate transport via proton symport, reversible (periplasm)
   H+ [periplasm] + Butyrate (n-C4:0) [periplasm] <-> Butyrate (n-C4:0) [cytosol] + H+ [cytosol]
   Genes: ECP_2267

72. Cobinamide transport via ABC system (uptake, periplasm), EC 3.6.3.33
   H2O [cytosol] + Cobinamide [periplasm] + ATP [cytosol] -> Cobinamide [cytosol] + Phosphate [cytosol] + ADP [cytosol] + H+ [cytosol]
   Genes: ECP_1659 and ECP_1657 and ECP_0168

73. Cob(1)alamin transport via ABC system (periplasm), EC 3.6.3.33
   ATP [cytosol] + Cob(I)alamin [periplasm] + H2O [cytosol] -> Cob(I)alamin [cytosol] + Phosphate [cytosol] + ADP [cytosol] + H+ [cytosol]
   Genes: ECP_1659 and ECP_1657 and ECP_0168

74. L-Cysteinylglycine (Cys-Gly) transport via ABC system (periplasm)
   Cys-Gly [periplasm] + ATP [cytosol] + H2O [cytosol] -> Phosphate [cytosol] + Cys-Gly [cytosol] + H+ [cytosol] + ADP [cytosol]
   Genes: ECP_3646 and ECP_3644 and ECP_3643 and ECP_3642 and ECP_3641

75. Choline transport via ABC system (periplasm)
   ATP [cytosol] + H2O [cytosol] + Choline [periplasm] -> Phosphate [cytosol] + ADP [cytosol] + H+ [cytosol] + Choline [cytosol]
   Genes: ECP_2167 and ECP_2168 and ECP_2169 and ECP_2170

76. Choline transport via proton symport (periplasm)
   Choline [periplasm] + H+ [periplasm] -> H+ [cytosol] + Choline [cytosol]
   Genes: ECP_0390

77. Chitobiose transport via PEP:Pyr PTS (periplasm)
   Phosphoenolpyruvate [cytosol] + N,N'-diacetylchitobiose [periplasm] -> diacetylchitobiose-6-phosphate [cytosol] + Pyruvate [cytosol]
   Genes: ECP_2440

78. CO2 transporter via diffusion (periplasm)
   CO2 [periplasm] <-> CO2 [cytosol]
   Genes: none (spontaneous)

79. Coprogen transport via ABC system (periplasm)
   ATP [cytosol] + H2O [cytosol] + coprogen [periplasm] -> coprogen [cytosol] + Phosphate [cytosol] + ADP [cytosol] + H+ [cytosol]
   Genes: ECP_0163 and ECP_0161 and ECP_0162

80. L-carnitine transport via ABC system (periplasm)
   H2O [cytosol] + L-Carnitine [periplasm] + ATP [cytosol] -> L-Carnitine [cytosol] + H+ [cytosol] + ADP [cytosol] + Phosphate [cytosol]
   Genes: ECP_2643 and ECP_2644 and ECP_2645

81. L-carnitine outward transport (H+ antiport)
   H+ [periplasm] + L-Carnitine [periplasm] <-> L-Carnitine [cytosol] + H+ [cytosol]
   Genes: ECP_4354

82. Carnitine/butyrobetaine antiporter (periplasm)
   gamma-butyrobetaine [cytosol] + L-Carnitine [periplasm] -> L-Carnitine [cytosol] + gamma-butyrobetaine [periplasm]
   Genes: ECP_0040

83. Cytosine transport in via proton symport (periplasm)
   Cytosine [periplasm] + H+ [periplasm] -> H+ [cytosol] + Cytosine [cytosol]
   Genes: ECP_0411

84. Crotonobetaine transport via ABC system (periplasm)
   ATP [cytosol] + H2O [cytosol] + crotonobetaine [periplasm] -> crotonobetaine [cytosol] + Phosphate [cytosol] + H+ [cytosol] + ADP [cytosol]
   Genes: ECP_2643 and ECP_2644 and ECP_2645

85. Cronobetaine outward transport (H+ antiport)
   H+ [periplasm] + crotonobetaine [periplasm] <-> H+ [cytosol] + crotonobetaine [cytosol]
   Genes: ECP_4354

86. D-cysteine uptake via ABC system (periplasm)
   H2O [cytosol] + D-Cysteine [periplasm] + ATP [cytosol] -> D-Cysteine [cytosol] + H+ [cytosol] + Phosphate [cytosol] + ADP [cytosol]

87. Cytidine transport in via proton symport (periplasm)
   H+ [periplasm] + Cytidine [periplasm] -> Cytidine [cytosol] + H+ [cytosol]
   Genes: ECP_2418 or ECP_2958

88. CYTDt2rpp
   H+ [periplasm] + Cytidine [periplasm] <-> H+ [cytosol] + Cytidine [cytosol]
   Genes: ECP_2429

89. D-LACt2pp
   H+ [periplasm] + D-Lactate [periplasm] <-> H+ [cytosol] + D-Lactate [cytosol]
   Genes: ECP_3052

90. Deoxyadenosine transport in via proton symport (periplasm)
   H+ [periplasm] + Deoxyadenosine [periplasm] -> Deoxyadenosine [cytosol] + H+ [cytosol]
   Genes: ECP_2958 or ECP_2418

91. D-alanine transport in via proton symport (periplasm)
   D-Alanine [periplasm] + H+ [periplasm] -> H+ [cytosol] + D-Alanine [cytosol]
   Genes: ECP_4462

92. M-diaminopimelic acid ABC transport (periplasm)
   H2O [cytosol] + meso-2,6-Diaminoheptanedioate [periplasm] + ATP [cytosol] -> ADP [cytosol] + meso-2,6-Diaminoheptanedioate [cytosol] + H+ [cytosol] + Phosphate [cytosol]

93. Deoxycytidine transport in via proton symport (periplasm)
   H+ [periplasm] + Deoxycytidine [periplasm] -> Deoxycytidine [cytosol] + H+ [cytosol]
   Genes: ECP_2418 or ECP_2958

94. 2-dehydro-3-deoxy-D-gluconate transport via proton symport, reversible (periplasm)
   H+ [periplasm] + 2-Dehydro-3-deoxy-D-gluconate [periplasm] <-> 2-Dehydro-3-deoxy-D-gluconate [cytosol] + H+ [cytosol]
   Genes: ECP_4119

95. Deoxyguanosine transport in via proton symport (periplasm)
   Deoxyguanosine [periplasm] + H+ [periplasm] -> H+ [cytosol] + Deoxyguanosine [cytosol]
   Genes: ECP_2958

96. Dihydroxyacetone transport via facilitated diffusion (periplasm)
   Dihydroxyacetone [periplasm] <-> Dihydroxyacetone [cytosol]

97. Deoxyinosine transport in via proton symport (periplasm)
   H+ [periplasm] + Deoxyinosine [periplasm] -> H+ [cytosol] + Deoxyinosine [cytosol]
   Genes: ECP_2958

98. Dimethyl sulfoxide transport via diffusion (periplasm)
   Dimethyl sulfoxide [periplasm] <-> Dimethyl sulfoxide [cytosol]
   Genes: none (spontaneous)

99. D-serine transport in via proton symport (periplasm)
   H+ [periplasm] + D-Serine [periplasm] -> H+ [cytosol] + D-Serine [cytosol]
   Genes: ECP_4462

100. Deoxyuridine transport in via proton symport (periplasm)
   H+ [periplasm] + Deoxyuridine [periplasm] -> H+ [cytosol] + Deoxyuridine [cytosol]
   Genes: ECP_2958 or ECP_2418

101. Ethanolamine transport in via proton symport
   H+ [periplasm] + Ethanolamine [periplasm] -> H+ [cytosol] + Ethanolamine [cytosol]

102. Ethanesulfonate transport via ABC system (periplasm)
   ATP [cytosol] + H2O [cytosol] + ethanesulfonate [periplasm] -> Phosphate [cytosol] + ethanesulfonate [cytosol] + ADP [cytosol] + H+ [cytosol]
   Genes: ECP_0948 and ECP_0945 and ECP_0946

103. Ethanol reversible transport via diffusion (periplasm)
   Ethanol [periplasm] <-> Ethanol [cytosol]
   Genes: none (spontaneous)

104. Fructose-6-phosphate transport via phosphate antiport (periplasm)
   D-Fructose 6-phosphate [periplasm] + 2 Phosphate [cytosol] -> D-Fructose 6-phosphate [cytosol] + 2 Phosphate [periplasm]
   Genes: ECP_3872

105. Formaldehyde transport via diffusion (periplasm)
   Formaldehyde [periplasm] <-> Formaldehyde [cytosol]
   Genes: none (spontaneous)

106. Enterochelin transport (secretion)
   H+ [periplasm] + Enterochelin [cytosol] -> Enterochelin [periplasm] + H+ [cytosol]
   Genes: ECP_0623

107. Fructose transport via PEP:Pyr PTS (f6p generating) (periplasm)
   Phosphoenolpyruvate [cytosol] + D-Fructose [periplasm] -> D-Fructose 6-phosphate [cytosol] + Pyruvate [cytosol]
   Genes: ECP_1760 and ECP_1761 and ECP_1762 and ECP_2439 and ECP_2440

108. D-fructose transport via PEP:Pyr PTS (periplasm)
   Phosphoenolpyruvate [cytosol] + D-Fructose [periplasm] -> D-Fructose 1-phosphate [cytosol] + Pyruvate [cytosol]
   Genes: ECP_2207 and ECP_2209 and ECP_2439 and ECP_2440

109. L-fucose transport via proton symport (periplasm)
   H+ [periplasm] + L-Fucose [periplasm] <-> H+ [cytosol] + L-Fucose [cytosol]
   Genes: ECP_2784

110. Fumarate transport via proton symport (2 H) (periplasm)
   Fumarate [periplasm] + 2 H+ [periplasm] -> Fumarate [cytosol] + 2 H+ [cytosol]
   Genes: ECP_3628

111. Fumarate transport via proton symport (3 H) (periplasm)
   3 H+ [periplasm] + Fumarate [periplasm] -> 3 H+ [cytosol] + Fumarate [cytosol]
   Genes: ECP_4382 or ECP_4365 or ECP_0652

112. Sn-glycerol-3-phosphocholine transport via ABC system (periplasm)
   ATP [cytosol] + H2O [cytosol] + sn-Glycero-3-phosphocholine [periplasm] -> Phosphate [cytosol] + ADP [cytosol] + H+ [cytosol] + sn-Glycero-3-phosphocholine [cytosol]
   Genes: ECP_3545 and ECP_3546 and ECP_3543 and ECP_3544

113. Sn-glycerol-3-phosphoethanolamine transport via ABC system (periplasm)
   H2O [cytosol] + ATP [cytosol] + sn-Glycero-3-phosphoethanolamine [periplasm] -> Phosphate [cytosol] + ADP [cytosol] + sn-Glycero-3-phosphoethanolamine [cytosol] + H+ [cytosol]
   Genes: ECP_3545 and ECP_3546 and ECP_3543 and ECP_3544

114. Sn-glycerol-3-phosphoglycerol transport via ABC system (periplasm)
   H2O [cytosol] + Glycerophosphoglycerol [periplasm] + ATP [cytosol] -> Glycerophosphoglycerol [cytosol] + H+ [cytosol] + Phosphate [cytosol] + ADP [cytosol]
   Genes: ECP_3545 and ECP_3546 and ECP_3543 and ECP_3544

115. Sn-glycerol-3-phosphoethanolamine transport via ABC system (periplasm)
   H2O [cytosol] + sn-Glycero-3-phospho-1-inositol [periplasm] + ATP [cytosol] -> sn-Glycero-3-phospho-1-inositol [cytosol] + Phosphate [cytosol] + ADP [cytosol] + H+ [cytosol]
   Genes: ECP_3545 and ECP_3546 and ECP_3543 and ECP_3544

116. Sn-glycerol-3-phosphoserine transport via ABC system (periplasm)
   Glycerophosphoserine [periplasm] + H2O [cytosol] + ATP [cytosol] -> Glycerophosphoserine [cytosol] + H+ [cytosol] + Phosphate [cytosol] + ADP [cytosol]
   Genes: ECP_3545 and ECP_3546 and ECP_3543 and ECP_3544

117. Glucose-6-phosphate transport via phosphate antiport (periplasm)
   2 Phosphate [cytosol] + D-Glucose 6-phosphate [periplasm] -> D-Glucose 6-phosphate [cytosol] + 2 Phosphate [periplasm]
   Genes: ECP_3872

118. D-galactonate transport via proton symport (periplasm)
   H+ [periplasm] + D-Galactonate [periplasm] -> H+ [cytosol] + D-Galactonate [cytosol]
   Genes: ECP_3892

119. D-galactarte transport via proton symport, reversible (periplasm)
   H+ [periplasm] + D-Galactarate [periplasm] <-> H+ [cytosol] + D-Galactarate [cytosol]
   Genes: ECP_2770 or ECP_3217

120. Galactitol transport via PEP:Pyr PTS (periplasm)
   Phosphoenolpyruvate [cytosol] + Galactitol [periplasm] -> Galactitol 1-phosphate [cytosol] + Pyruvate [cytosol]
   Genes: ECP_2132 and ECP_2131 and ECP_2130 and ECP_2439 and ECP_2440

121. D-galacturonate transport via proton symport, reversible (periplasm)
   H+ [periplasm] + D-Galacturonate [periplasm] <-> D-Galacturonate [cytosol] + H+ [cytosol]
   Genes: ECP_3184

122. D-galactose transport via ABC system (periplasm), EC 3.6.3.17
   H2O [cytosol] + D-Galactose [periplasm] + ATP [cytosol] -> Phosphate [cytosol] + H+ [cytosol] + ADP [cytosol] + D-Galactose [cytosol]
   Genes: (ECP_2188 and ECP_2189 and ECP_2187) or (ECP_4480 and ECP_4477 and ECP_4478 and ECP_4479)

123. D-galactose transport in via proton symport (periplasm)
   D-Galactose [periplasm] + H+ [periplasm] -> D-Galactose [cytosol] + H+ [cytosol]
   Genes: ECP_2937

124. D-Glucosamine 6-phosphate transport via phosphate antiport (periplasm)
   D-Glucosamine 6-phosphate [periplasm] + 2 Phosphate [cytosol] -> 2 Phosphate [periplasm] + D-Glucosamine 6-phosphate [cytosol]
   Genes: ECP_3872

125. D-glucosamine transport via PEP:Pyr PTS (periplasm)
   Phosphoenolpyruvate [cytosol] + D-Glucosamine [periplasm] -> D-Glucosamine 6-phosphate [cytosol] + Pyruvate [cytosol]
   Genes: ECP_1760 and ECP_1761 and ECP_1762 and ECP_2439 and ECP_2440

126. D-gluconate transport via proton symport, reversible (periplasm)
   D-Gluconate [periplasm] + H+ [periplasm] <-> D-Gluconate [cytosol] + H+ [cytosol]
   Genes: ECP_3531 or ECP_3501 or ECP_4514

127. D-glucarate transport via proton symport, reversible (periplasm)
   H+ [periplasm] + D-Glucarate [periplasm] <-> H+ [cytosol] + D-Glucarate [cytosol]
   Genes: ECP_3217 or ECP_2770

128. D-glucuronate transport via proton symport, reversible (periplasm)
   H+ [periplasm] + D-Glucuronate [periplasm] <-> D-Glucuronate [cytosol] + H+ [cytosol]
   Genes: ECP_4119 or ECP_3184

129. D-glucose transport via ABC system (periplasm), EC 3.6.3.17
   ATP [cytosol] + H2O [cytosol] + D-Glucose [periplasm] -> D-Glucose [cytosol] + Phosphate [cytosol] + ADP [cytosol] + H+ [cytosol]
   Genes: ECP_2188 and ECP_2189 and ECP_2187

130. D-glucose transport via PEP:Pyr PTS (periplasm)
   D-Glucose [periplasm] + Phosphoenolpyruvate [cytosol] -> Pyruvate [cytosol] + D-Glucose 6-phosphate [cytosol]
   Genes: (ECP_2441 and ECP_1565 and ECP_2439 and ECP_2440) or (ECP_2441 and ECP_1093 and ECP_2439 and ECP_2440) or (ECP_1760 and ECP_1761 and ECP_1762 and ECP_2439 and ECP_2440)

131. D-glucose transport in via proton symport (periplasm)
   D-Glucose [periplasm] + H+ [periplasm] -> D-Glucose [cytosol] + H+ [cytosol]
   Genes: ECP_2937

132. L-glutamine transport via ABC system (periplasm), EC 3.6.3.21
   H2O [cytosol] + L-Glutamine [periplasm] + ATP [cytosol] -> H+ [cytosol] + Phosphate [cytosol] + ADP [cytosol] + L-Glutamine [cytosol]
   Genes: ECP_0825 and ECP_0824 and ECP_0823

133. L-glutamate transport via ABC system (periplasm), EC 3.6.3.21
   ATP [cytosol] + H2O [cytosol] + L-Glutamate [periplasm] -> Phosphate [cytosol] + L-Glutamate [cytosol] + ADP [cytosol] + H+ [cytosol]
   Genes: ECP_0678 and ECP_0677 and ECP_0676 and ECP_0675

134. 4-aminobutyrate/glutamate antiport (periplasm)
   L-Glutamate [periplasm] + 4-Aminobutanoate [cytosol] <-> 4-Aminobutanoate [periplasm] + L-Glutamate [cytosol]
   Genes: ECP_1488

135. 4-aminobutyrate transport in via proton symport (periplasm)
   4-Aminobutanoate [periplasm] + H+ [periplasm] -> H+ [cytosol] + 4-Aminobutanoate [cytosol]
   Genes: ECP_2626

136. L-glutamate transport via proton symport, reversible (periplasm)
   H+ [periplasm] + L-Glutamate [periplasm] <-> H+ [cytosol] + L-Glutamate [cytosol]
   Genes: ECP_4310

137. Na+/glutamate symport (periplasm)
   Sodium [periplasm] + L-Glutamate [periplasm] -> Sodium [cytosol] + L-Glutamate [cytosol]
   Genes: ECP_3751

138. Glyceraldehyde facilitated diffusion (periplasm)
   D-Glyceraldehyde [periplasm] <-> D-Glyceraldehyde [cytosol]
   Genes: ECP_4136

139. Glycine betaine transport via ABC system (periplasm)
   Glycine betaine [periplasm] + H2O [cytosol] + ATP [cytosol] -> ADP [cytosol] + Glycine betaine [cytosol] + H+ [cytosol] + Phosphate [cytosol]
   Genes: ECP_2167 and ECP_2168 and ECP_2169 and ECP_2170

140. Glycine betaine transport via proton symport (periplasm)
   Glycine betaine [periplasm] + H+ [periplasm] -> Glycine betaine [cytosol] + H+ [cytosol]
   Genes: ECP_4354

141. Sn-Glycerol 2-phosphate transport via ABC system (periplasm)
   H2O [cytosol] + Glycerol 2-phosphate [periplasm] + ATP [cytosol] -> Phosphate [cytosol] + Glycerol 2-phosphate [cytosol] + ADP [cytosol] + H+ [cytosol]
   Genes: ECP_3545 and ECP_3546 and ECP_3543 and ECP_3544

142. Sn-Glycerol 3-phosphate transport via ABC system (periplasm), EC 3.6.3.20
   H2O [cytosol] + Glycerol 3-phosphate [periplasm] + ATP [cytosol] -> Glycerol 3-phosphate [cytosol] + H+ [cytosol] + ADP [cytosol] + Phosphate [cytosol]
   Genes: ECP_3545 and ECP_3546 and ECP_3543 and ECP_3544

143. Glycerol-3-phosphate : phosphate antiporter (periplasm)
   Glycerol 3-phosphate [periplasm] + Phosphate [cytosol] -> Glycerol 3-phosphate [cytosol] + Phosphate [periplasm]
   Genes: ECP_2282

144. D-glycerate transport via proton symport, reversible (periplasm)
   H+ [periplasm] + (R)-Glycerate [periplasm] <-> (R)-Glycerate [cytosol] + H+ [cytosol]
   Genes: ECP_2770 or ECP_3217

145. Glycolate transport via proton symport, reversible (periplasm)
   H+ [periplasm] + Glycolate [periplasm] <-> Glycolate [cytosol] + H+ [cytosol]
   Genes: ECP_3052

146. Glycolate transport via sodium symport (periplasm)
   Glycolate [periplasm] + Sodium [periplasm] -> Sodium [cytosol] + Glycolate [cytosol]
   Genes: ECP_4299

147. Glycerol transport via channel (periplasm)
   Glycerol [cytosol] <-> Glycerol [periplasm]
   Genes: ECP_4136 (can also be spontaneous)

148. Glycine transport in via proton symport (periplasm)
   Glycine [periplasm] + H+ [periplasm] -> H+ [cytosol] + Glycine [cytosol]
   Genes: ECP_4462

149. GLYt2rpp
   H+ [periplasm] + Glycine [periplasm] <-> Glycine [cytosol] + H+ [cytosol]

150. Glycine transport in via sodium symport (periplasm)
   Sodium [periplasm] + Glycine [periplasm] -> Glycine [cytosol] + Sodium [cytosol]
   Genes: ECP_0008

151. Guanosine transport in via proton symport (periplasm)
   H+ [periplasm] + Guanosine [periplasm] -> H+ [cytosol] + Guanosine [cytosol]
   Genes: ECP_2958

152. Guanine transport in via proton symport (periplasm)
   H+ [periplasm] + Guanine [periplasm] -> Guanine [cytosol] + H+ [cytosol]
   Genes: ECP_3752

153. Guanine transport via diffusion (periplasm)
   Guanine [periplasm] <-> Guanine [cytosol]

154. H2O transport via diffusion (periplasm)
   H2O [periplasm] <-> H2O [cytosol]
   Genes: ECP_0890 (can also be spontaneous)

155. H2s transport (periplasm)
   Hydrogen sulfide [cytosol] -> Hydrogen sulfide [periplasm]
   Genes: none (spontaneous)

156. Hydrogen transport diffusion (periplasm)
   H2 [periplasm] <-> H2 [cytosol]
   Genes: none (spontaneous)

157. Hexanoate transport via proton symport, reversible (periplasm)
   H+ [periplasm] + Hexanoate (n-C6:0) [periplasm] <-> Hexanoate (n-C6:0) [cytosol] + H+ [cytosol]
   Genes: ECP_2267

158. L-histidine transport via ABC system (periplasm), EC 3.6.3.21
   L-Histidine [periplasm] + H2O [cytosol] + ATP [cytosol] -> Phosphate [cytosol] + L-Histidine [cytosol] + ADP [cytosol] + H+ [cytosol]
   Genes: ECP_2348 and ECP_2346 and ECP_2345 and ECP_2347

159. L-histidine reversible transport via proton symport (periplasm)
   H+ [periplasm] + L-Histidine [periplasm] <-> H+ [cytosol] + L-Histidine [cytosol]
   Genes: ECP_0112

160. L-homoserineserine efflux via proton symport
   H+ [periplasm] + L-Homoserine [cytosol] -> H+ [cytosol] + L-Homoserine [periplasm]
   Genes: ECP_0827 or ECP_4018

161. Hypoxanthine transport (periplasm)
   Hypoxanthine [periplasm] <-> Hypoxanthine [cytosol]

162. L-idonate transport via proton symport, reversible (periplasm), EC 3.6.3
   L-Idonate [periplasm] + H+ [periplasm] <-> H+ [cytosol] + L-Idonate [cytosol]
   Genes: ECP_4514

163. L-isoleucine transport via ABC system (periplasm)
   H2O [cytosol] + L-Isoleucine [periplasm] + ATP [cytosol] -> Phosphate [cytosol] + L-Isoleucine [cytosol] + ADP [cytosol] + H+ [cytosol]
   Genes: ECP_3547 and ECP_3548 and ECP_3550 and ECP_3553 and ECP_3549

164. L-isoleucine reversible transport via proton symport (periplasm)
   H+ [periplasm] + L-Isoleucine [periplasm] <-> H+ [cytosol] + L-Isoleucine [cytosol]
   Genes: ECP_0460

165. Indole transport via proton symport, reversible (periplasm)
   Indole [periplasm] + H+ [periplasm] <-> H+ [cytosol] + Indole [cytosol]
   Genes: ECP_3249

166. Na+/myo-inositol symporter (periplasm)
   myo-Inositol [periplasm] + Sodium [periplasm] -> Sodium [cytosol] + myo-Inositol [cytosol]
   Genes: ECP_3884

167. Inosine transport in via proton symport (periplasm)
   H+ [periplasm] + Inosine [periplasm] -> H+ [cytosol] + Inosine [cytosol]
   Genes: ECP_2958

168. INSt2rpp
   H+ [periplasm] + Inosine [periplasm] <-> H+ [cytosol] + Inosine [cytosol]
   Genes: ECP_2429

169. Isethionate transport via ABC system (periplasm)
   H2O [cytosol] + ATP [cytosol] + Isethionic acid [periplasm] -> Isethionic acid [cytosol] + ADP [cytosol] + H+ [cytosol] + Phosphate [cytosol]
   Genes: (tauA and ECP_0429 and ECP_0430) or (ECP_0948 and ECP_0945 and ECP_0946)

Subsystem: Transport, Inner Membrane